# Sulfur cycle - Sinorhizobium meliloti SM11
KEGG pathway smx01320
Organism: Sinorhizobium meliloti SM11 (Prokaryotes > Bacteria > Alphaproteobacteria > Sinorhizobium)
Derived from the reference map by orthology, which does not show that the pathway is active here.
Class: Pathway map

Assimilatory sulfate reduction, sulfate => H2S (module M00176, partly present):
(1) Sulfate => Adenylyl sulfate. ATP + Sulfate <=> Diphosphate + Adenylyl sulfate (R00529, EC 2.7.7.4). Catalysed by bifunctional enzyme CysN/CysC: nodQ1 (SM11_pC1083), nodQ2 (SM11_pD0861); sulfate adenylyltransferase subunit 1: cysN (SM11_chr0601); sulfate adenylyltransferase subunit 2: cysD (SM11_chr0602), nodP1 (SM11_pC1084), nodP2 (SM11_pD0862).
(2) Adenylyl sulfate => 3'-Phosphoadenylyl sulfate. ATP + Adenylyl sulfate <=> ADP + 3'-Phosphoadenylyl sulfate (R00509, EC 2.7.1.25). Catalysed by bifunctional enzyme CysN/CysC: nodQ1, nodQ2.
(3) 3'-Phosphoadenylyl sulfate => Sulfite. Thioredoxin + 3'-Phosphoadenylyl sulfate <=> Thioredoxin disulfide + Sulfite + Adenosine 3',5'-bisphosphate (R02021, EC 1.8.4.8). Catalysed by phosphoadenosine phosphosulfate reductase: cysH (SM11_chr0603).
(4) Sulfite => Hydrogen sulfide. Hydrogen sulfide + 3 NADP+ + 3 H2O <=> Sulfite + 3 NADPH + 3 H+ (R00858, EC 1.8.1.2). Catalysed by sulfite reductase (NADPH) hemoprotein beta-component: cysI (SM11_chr2097).

Further reactions:
  Thiosulfate => Sulfate. Thiosulfate + 5 H2O + 8 Ferricytochrome c <=> 2 Sulfate + 8 Ferrocytochrome c + 10 H+ (R10151). Catalysed by sulfur-oxidizing protein SoxY: soxY (SM11_pC0581), SM11_pD1436; sulfur-oxidizing protein SoxZ: soxZ (SM11_pC0582).
  Hydrogen sulfide => Sulfur. Hydrogen sulfide + 2 Ferricytochrome c <=> Sulfur + 2 Ferrocytochrome c + 2 H+ (R09499, EC 1.8.2.3). Catalysed by sulfide dehydrogenase [flavocytochrome c] flavoprotein chain: soxF (SM11_pC0584).
  Hydrogen sulfide => L-Cysteine. O-Acetyl-L-serine + Hydrogen sulfide <=> L-Cysteine + Acetate (R00897, EC 2.5.1.47). Catalysed by cysteine synthase: cysK2 (SM11_chr1873), cysK1 (SM11_chr3817).

Modules complete in this genome:
  Cysteine biosynthesis, serine => cysteine (M00021)
